recon2 (opencobra/cobratoolbox): Transport, extracellular (part 4 of 9)
Organism: an organism or community that the file does not name
1472 reactions and 242 genes.

411. Y+LAT2 Utilized transport (r1841)
   L-asparagine [extracellular space] + L-methionine [cytosol] + sodium(1+) [extracellular space] -> L-asparagine [cytosol] + L-methionine [extracellular space] + sodium(1+) [cytosol]
   Genes: HGNC:11064

412. Y+LAT2 Utilized transport (r1757)
   L-asparagine [cytosol] + sodium(1+) [extracellular space] + L-tryptophan [extracellular space] -> L-asparagine [extracellular space] + sodium(1+) [cytosol] + L-tryptophan [cytosol]
   Genes: HGNC:11064

413. Y+LAT2 Utilized transport (r1842)
   L-asparagine [extracellular space] + sodium(1+) [extracellular space] + L-tryptophan [cytosol] -> L-asparagine [cytosol] + sodium(1+) [cytosol] + L-tryptophan [extracellular space]
   Genes: HGNC:11064

414. Y+LAT2 Utilized transport (r1772)
   L-asparagine [cytosol] + sodium(1+) [extracellular space] + L-phenylalanine [extracellular space] -> L-asparagine [extracellular space] + sodium(1+) [cytosol] + L-phenylalanine [cytosol]
   Genes: HGNC:11064

415. Y+LAT2 Utilized transport (r1843)
   L-asparagine [extracellular space] + sodium(1+) [extracellular space] + L-phenylalanine [cytosol] -> L-asparagine [cytosol] + sodium(1+) [cytosol] + L-phenylalanine [extracellular space]
   Genes: HGNC:11064

416. Y+LAT2 Utilized transport (r1787)
   L-asparagine [cytosol] + sodium(1+) [extracellular space] + L-tyrosine [extracellular space] -> L-asparagine [extracellular space] + sodium(1+) [cytosol] + L-tyrosine [cytosol]
   Genes: HGNC:11064

417. Y+LAT2 Utilized transport (r1844)
   L-asparagine [extracellular space] + sodium(1+) [extracellular space] + L-tyrosine [cytosol] -> L-asparagine [cytosol] + sodium(1+) [cytosol] + L-tyrosine [extracellular space]
   Genes: HGNC:11064

418. Y+LAT2 Utilized transport (r1817)
   L-asparagine [cytosol] + L-leucine [extracellular space] + sodium(1+) [extracellular space] -> L-asparagine [extracellular space] + L-leucine [cytosol] + sodium(1+) [cytosol]
   Genes: HGNC:11064

419. Y+LAT2 Utilized transport (r1846)
   L-asparagine [extracellular space] + L-leucine [cytosol] + sodium(1+) [extracellular space] -> L-asparagine [cytosol] + L-leucine [extracellular space] + sodium(1+) [cytosol]
   Genes: HGNC:11064

420. Y+LAT2 Utilized transport (r1832)
   L-asparagine [cytosol] + sodium(1+) [extracellular space] + L-proline [extracellular space] -> L-asparagine [extracellular space] + sodium(1+) [cytosol] + L-proline [cytosol]
   Genes: HGNC:11064

421. Y+LAT2 Utilized transport (r1847)
   L-asparagine [extracellular space] + sodium(1+) [extracellular space] + L-proline [cytosol] -> L-asparagine [cytosol] + sodium(1+) [cytosol] + L-proline [extracellular space]
   Genes: HGNC:11064

422. Y+LAT2 Utilized transport (r1863)
   L-asparagine [cytosol] + sodium(1+) [extracellular space] + L-valine [extracellular space] -> L-asparagine [extracellular space] + sodium(1+) [cytosol] + L-valine [cytosol]
   Genes: HGNC:11064

423. Y+LAT2 Utilized transport (r1848)
   L-asparagine [extracellular space] + sodium(1+) [extracellular space] + L-valine [cytosol] -> L-asparagine [cytosol] + sodium(1+) [cytosol] + L-valine [extracellular space]
   Genes: HGNC:11064

424. Y+LAT2 Utilized transport (r1893)
   L-asparagine [cytosol] + L-homoserine [extracellular space] + sodium(1+) [extracellular space] -> L-asparagine [extracellular space] + L-homoserine [cytosol] + sodium(1+) [cytosol]
   Genes: HGNC:11064

425. Y+LAT2 Utilized transport (r1850)
   L-asparagine [extracellular space] + L-homoserine [cytosol] + sodium(1+) [extracellular space] -> L-asparagine [cytosol] + L-homoserine [extracellular space] + sodium(1+) [cytosol]
   Genes: HGNC:11064

426. Y+LAT2 Utilized transport (r1908)
   L-asparagine [cytosol] + L-isoleucine [extracellular space] + sodium(1+) [extracellular space] -> L-asparagine [extracellular space] + L-isoleucine [cytosol] + sodium(1+) [cytosol]
   Genes: HGNC:11064

427. Y+LAT2 Utilized transport (r1851)
   L-asparagine [extracellular space] + L-isoleucine [cytosol] + sodium(1+) [extracellular space] -> L-asparagine [cytosol] + L-isoleucine [extracellular space] + sodium(1+) [cytosol]
   Genes: HGNC:11064

428. Amino Acid-Polyamine-Organocation (APC) TCDB:2.A.3.8.15 (r2003)
   L-asparagine [cytosol] + L-lysinium(1+) [extracellular space] -> L-asparagine [extracellular space] + L-lysinium(1+) [cytosol]
   Genes: HGNC:11067

429. Y+LAT2 Utilized transport (r1967)
   L-asparagine [extracellular space] + L-lysinium(1+) [cytosol] + sodium(1+) [extracellular space] -> L-asparagine [cytosol] + L-lysinium(1+) [extracellular space] + sodium(1+) [cytosol]
   Genes: HGNC:11064

430. Amino Acid-Polyamine-Organocation (APC) TCDB:2.A.3.8.15 (r2035)
   L-asparagine [cytosol] + ornithine [extracellular space] -> L-asparagine [extracellular space] + ornithine [cytosol]
   Genes: HGNC:11067

431. Y+LAT2 Utilized transport (r1969)
   L-asparagine [extracellular space] + sodium(1+) [extracellular space] + ornithine [cytosol] -> L-asparagine [cytosol] + sodium(1+) [cytosol] + ornithine [extracellular space]
   Genes: HGNC:11064

432. Amino Acid-Polyamine-Organocation (APC) TCDB:2.A.3.8.15 (r2051)
   L-asparagine [cytosol] + L-histidine [extracellular space] -> L-asparagine [extracellular space] + L-histidine [cytosol]
   Genes: HGNC:11067

433. Y+LAT2 Utilized transport (r1970)
   L-asparagine [extracellular space] + L-histidine [cytosol] + sodium(1+) [extracellular space] -> L-asparagine [cytosol] + L-histidine [extracellular space] + sodium(1+) [cytosol]
   Genes: HGNC:11064

434. Amino Acid-Polyamine-Organocation (APC) TCDB:2.A.3.8.15 (r2067)
   L-asparagine [cytosol] + L-citrulline [extracellular space] -> L-asparagine [extracellular space] + L-citrulline [cytosol]
   Genes: HGNC:11067

435. Y+LAT2 Utilized transport (r1971)
   L-asparagine [extracellular space] + L-citrulline [cytosol] + sodium(1+) [extracellular space] -> L-asparagine [cytosol] + L-citrulline [extracellular space] + sodium(1+) [cytosol]
   Genes: HGNC:11064

436. Major Facilitator(MFS) TCDB:2.A.1.44.1 (r2532)
   L-asparagine [extracellular space] <-> L-asparagine [cytosol]
   Genes: HGNC:9225

437. Y+LAT2 Utilized transport (r1671)
   L-citrulline [cytosol] + L-histidine [extracellular space] <-> L-citrulline [extracellular space] + L-histidine [cytosol]
   Genes: HGNC:11064

438. Amino Acid-Polyamine-Organocation (APC) TCDB:2.A.3.8.15 (r2056)
   L-citrulline [extracellular space] + glycine [cytosol] -> L-citrulline [cytosol] + glycine [extracellular space]
   Genes: HGNC:11067

439. Y+LAT2 Utilized transport (r1916)
   L-citrulline [cytosol] + glycine [extracellular space] + sodium(1+) [extracellular space] -> L-citrulline [extracellular space] + glycine [cytosol] + sodium(1+) [cytosol]
   Genes: HGNC:11064

440. Amino Acid-Polyamine-Organocation (APC) TCDB:2.A.3.8.15 (r2058)
   L-citrulline [extracellular space] + L-glutamine [cytosol] -> L-citrulline [cytosol] + L-glutamine [extracellular space]
   Genes: HGNC:11067

441. Y+LAT2 Utilized transport (r1926)
   L-citrulline [cytosol] + L-glutamine [extracellular space] + sodium(1+) [extracellular space] -> L-citrulline [extracellular space] + L-glutamine [cytosol] + sodium(1+) [cytosol]
   Genes: HGNC:11064

442. Amino Acid-Polyamine-Organocation (APC) TCDB:2.A.3.8.15 (r2059)
   L-citrulline [extracellular space] + L-serine [cytosol] -> L-citrulline [cytosol] + L-serine [extracellular space]
   Genes: HGNC:11067

443. Y+LAT2 Utilized transport (r1931)
   L-citrulline [cytosol] + sodium(1+) [extracellular space] + L-serine [extracellular space] -> L-citrulline [extracellular space] + sodium(1+) [cytosol] + L-serine [cytosol]
   Genes: HGNC:11064

444. Amino Acid-Polyamine-Organocation (APC) TCDB:2.A.3.8.15 (r2060)
   L-citrulline [extracellular space] + L-methionine [cytosol] -> L-citrulline [cytosol] + L-methionine [extracellular space]
   Genes: HGNC:11067

445. Y+LAT2 Utilized transport (r1936)
   L-citrulline [cytosol] + L-methionine [extracellular space] + sodium(1+) [extracellular space] -> L-citrulline [extracellular space] + L-methionine [cytosol] + sodium(1+) [cytosol]
   Genes: HGNC:11064

446. Amino Acid-Polyamine-Organocation (APC) TCDB:2.A.3.8.15 (r2061)
   L-citrulline [extracellular space] + L-tryptophan [cytosol] -> L-citrulline [cytosol] + L-tryptophan [extracellular space]
   Genes: HGNC:11067

447. Y+LAT2 Utilized transport (r1941)
   L-citrulline [cytosol] + sodium(1+) [extracellular space] + L-tryptophan [extracellular space] -> L-citrulline [extracellular space] + sodium(1+) [cytosol] + L-tryptophan [cytosol]
   Genes: HGNC:11064

448. Amino Acid-Polyamine-Organocation (APC) TCDB:2.A.3.8.15 (r2062)
   L-citrulline [extracellular space] + L-phenylalanine [cytosol] -> L-citrulline [cytosol] + L-phenylalanine [extracellular space]
   Genes: HGNC:11067

449. Y+LAT2 Utilized transport (r1946)
   L-citrulline [cytosol] + sodium(1+) [extracellular space] + L-phenylalanine [extracellular space] -> L-citrulline [extracellular space] + sodium(1+) [cytosol] + L-phenylalanine [cytosol]
   Genes: HGNC:11064

450. Amino Acid-Polyamine-Organocation (APC) TCDB:2.A.3.8.15 (r2063)
   L-citrulline [extracellular space] + L-tyrosine [cytosol] -> L-citrulline [cytosol] + L-tyrosine [extracellular space]
   Genes: HGNC:11067

451. Y+LAT2 Utilized transport (r1951)
   L-citrulline [cytosol] + sodium(1+) [extracellular space] + L-tyrosine [extracellular space] -> L-citrulline [extracellular space] + sodium(1+) [cytosol] + L-tyrosine [cytosol]
   Genes: HGNC:11064

452. Amino Acid-Polyamine-Organocation (APC) TCDB:2.A.3.8.15 (r2064)
   L-citrulline [extracellular space] + L-cysteine [cytosol] -> L-citrulline [cytosol] + L-cysteine [extracellular space]
   Genes: HGNC:11067

453. Y+LAT2 Utilized transport (r1956)
   L-citrulline [cytosol] + L-cysteine [extracellular space] + sodium(1+) [extracellular space] -> L-citrulline [extracellular space] + L-cysteine [cytosol] + sodium(1+) [cytosol]
   Genes: HGNC:11064

454. Amino Acid-Polyamine-Organocation (APC) TCDB:2.A.3.8.15 (r2065)
   L-citrulline [extracellular space] + L-leucine [cytosol] -> L-citrulline [cytosol] + L-leucine [extracellular space]
   Genes: HGNC:11067

455. Y+LAT2 Utilized transport (r1961)
   L-citrulline [cytosol] + L-leucine [extracellular space] + sodium(1+) [extracellular space] -> L-citrulline [extracellular space] + L-leucine [cytosol] + sodium(1+) [cytosol]
   Genes: HGNC:11064

456. Amino Acid-Polyamine-Organocation (APC) TCDB:2.A.3.8.15 (r2066)
   L-citrulline [extracellular space] + L-proline [cytosol] -> L-citrulline [cytosol] + L-proline [extracellular space]
   Genes: HGNC:11067

457. Y+LAT2 Utilized transport (r1966)
   L-citrulline [cytosol] + sodium(1+) [extracellular space] + L-proline [extracellular space] -> L-citrulline [extracellular space] + sodium(1+) [cytosol] + L-proline [cytosol]
   Genes: HGNC:11064

458. Amino Acid-Polyamine-Organocation (APC) TCDB:2.A.3.8.15 (r2068)
   L-citrulline [extracellular space] + L-valine [cytosol] -> L-citrulline [cytosol] + L-valine [extracellular space]
   Genes: HGNC:11067

459. Y+LAT2 Utilized transport (r1976)
   L-citrulline [cytosol] + sodium(1+) [extracellular space] + L-valine [extracellular space] -> L-citrulline [extracellular space] + sodium(1+) [cytosol] + L-valine [cytosol]
   Genes: HGNC:11064

460. Amino Acid-Polyamine-Organocation (APC) TCDB:2.A.3.8.15 (r2069)
   L-citrulline [extracellular space] + L-threonine [cytosol] -> L-citrulline [cytosol] + L-threonine [extracellular space]
   Genes: HGNC:11067

461. Y+LAT2 Utilized transport (r1981)
   L-citrulline [cytosol] + sodium(1+) [extracellular space] + L-threonine [extracellular space] -> L-citrulline [extracellular space] + sodium(1+) [cytosol] + L-threonine [cytosol]
   Genes: HGNC:11064

462. Amino Acid-Polyamine-Organocation (APC) TCDB:2.A.3.8.15 (r2070)
   L-citrulline [extracellular space] + L-homoserine [cytosol] -> L-citrulline [cytosol] + L-homoserine [extracellular space]
   Genes: HGNC:11067

463. Y+LAT2 Utilized transport (r1986)
   L-citrulline [cytosol] + L-homoserine [extracellular space] + sodium(1+) [extracellular space] -> L-citrulline [extracellular space] + L-homoserine [cytosol] + sodium(1+) [cytosol]
   Genes: HGNC:11064

464. Amino Acid-Polyamine-Organocation (APC) TCDB:2.A.3.8.15 (r2071)
   L-citrulline [extracellular space] + L-isoleucine [cytosol] -> L-citrulline [cytosol] + L-isoleucine [extracellular space]
   Genes: HGNC:11067

465. Y+LAT2 Utilized transport (r1991)
   L-citrulline [cytosol] + L-isoleucine [extracellular space] + sodium(1+) [extracellular space] -> L-citrulline [extracellular space] + L-isoleucine [cytosol] + sodium(1+) [cytosol]
   Genes: HGNC:11064

466. L-isoleucine transport via diffusion (extracellular to cytosol) (ILEtec)
   L-isoleucine [extracellular space] <-> L-isoleucine [cytosol]
   Genes: HGNC:23087 or HGNC:9225

467. Amino Acid-Polyamine-Organocation (APC) TCDB:2.A.3.8.1 (r1557)
   glycine [extracellular space] + L-isoleucine [cytosol] <-> glycine [cytosol] + L-isoleucine [extracellular space]
   Genes: HGNC:11063

468. glycine reversible transport via proton symport (GLYt2r)
   glycine [extracellular space] + H+ [extracellular space] <-> glycine [cytosol] + H+ [cytosol]
   Genes: HGNC:18761 or HGNC:18762

469. Glycine secretion via secretory vesicle (ATP driven) (GLYVESSEC)
   ATP(4-) [cytosol] + glycine [cytosol] + H2O [cytosol] -> ADP(3-) [cytosol] + glycine [extracellular space] + H+ [cytosol] + phosphate [cytosol]
   Genes: HGNC:11018

470. glycine transport via sodium symport (GLYt4)
   glycine [extracellular space] + sodium(1+) [extracellular space] -> glycine [cytosol] + sodium(1+) [cytosol]
   Genes: HGNC:11047 or HGNC:13447 or HGNC:13448 or (HGNC:13557 and HGNC:27960) or HGNC:14679 or (HGNC:27960 and HGNC:29437)

471. D-Serine/Glycine reversible exchange (SERDGLYexR)
   glycine [cytosol] + D-serine [extracellular space] <-> glycine [extracellular space] + D-serine [cytosol]
   Genes: HGNC:11026 and HGNC:11058

472. L-Serine/Glycine reversible exchange (SERGLYexR)
   glycine [cytosol] + L-serine [extracellular space] <-> glycine [extracellular space] + L-serine [cytosol]
   Genes: HGNC:11026 and HGNC:11058

473. L-threonine/glycine reversible exchange (THRGLYexR)
   glycine [cytosol] + L-threonine [extracellular space] <-> glycine [extracellular space] + L-threonine [cytosol]
   Genes: HGNC:11026 and HGNC:11058

474. Amino Acid-Polyamine-Organocation (APC) TCDB:2.A.3.8.1 (r1544)
   L-glutamine [cytosol] + glycine [extracellular space] <-> L-glutamine [extracellular space] + glycine [cytosol]
   Genes: HGNC:11063

475. L-cysteine/L-glutamine reversible exchanger (CYSGLUexR)
   L-cysteine [extracellular space] + L-glutamine [cytosol] <-> L-cysteine [cytosol] + L-glutamine [extracellular space]
   Genes: (HGNC:11026 and HGNC:11058) or (HGNC:11026 and HGNC:11063)

476. L-cysteine transport via diffusion (extracellular to cytosol) (CYStec)
   L-cysteine [extracellular space] <-> L-cysteine [cytosol]
   Genes: HGNC:23087

477. L-cysteine/L-glutamine Na-dependent exchange (Gln-L in) (GLNCYSNaEx)
   L-cysteine [cytosol] + L-glutamine [extracellular space] + sodium(1+) [extracellular space] -> L-cysteine [extracellular space] + L-glutamine [cytosol] + sodium(1+) [cytosol]
   Genes: HGNC:10943

478. L-cysteine/L-glutamine Na-dependent exchange (Cys-L in) (CYSGLNNaEx)
   L-cysteine [extracellular space] + L-glutamine [cytosol] + sodium(1+) [extracellular space] -> L-cysteine [cytosol] + L-glutamine [extracellular space] + sodium(1+) [cytosol]
   Genes: HGNC:10943

479. L-serine/L-cysteine Na-dependent exchange (Ser-L in) (SERCYSNaEx)
   L-cysteine [cytosol] + sodium(1+) [extracellular space] + L-serine [extracellular space] -> L-cysteine [extracellular space] + sodium(1+) [cytosol] + L-serine [cytosol]
   Genes: HGNC:10942 or HGNC:10943

480. L-serine/L-cysteine Na-dependent exchange (Cys-L in) (CYSSERNaEx)
   L-cysteine [extracellular space] + sodium(1+) [extracellular space] + L-serine [cytosol] -> L-cysteine [cytosol] + sodium(1+) [cytosol] + L-serine [extracellular space]
   Genes: HGNC:10942 or HGNC:10943

481. L-cysteine/L-threonine Na-dependent exchange (Thr-L in) (THRCYSNaEx)
   L-cysteine [cytosol] + sodium(1+) [extracellular space] + L-threonine [extracellular space] -> L-cysteine [extracellular space] + sodium(1+) [cytosol] + L-threonine [cytosol]
   Genes: HGNC:10942 or HGNC:10943

482. L-cysteine/L-threonine Na-dependent exchange (Cys-L in) (CYSTHRNaEx)
   L-cysteine [extracellular space] + sodium(1+) [extracellular space] + L-threonine [cytosol] -> L-cysteine [cytosol] + sodium(1+) [cytosol] + L-threonine [extracellular space]
   Genes: HGNC:10942 or HGNC:10943

483. Amino Acid-Polyamine-Organocation (APC) TCDB:2.A.3.8.1 (r1589)
   L-cysteine [cytosol] + L-serine [extracellular space] <-> L-cysteine [extracellular space] + L-serine [cytosol]
   Genes: HGNC:11063

484. Amino Acid-Polyamine-Organocation (APC) TCDB:2.A.3.8.1 (r1600)
   L-cysteine [cytosol] + L-methionine [extracellular space] <-> L-cysteine [extracellular space] + L-methionine [cytosol]
   Genes: HGNC:11063

485. Amino Acid-Polyamine-Organocation (APC) TCDB:2.A.3.8.1 (r1610)
   L-cysteine [cytosol] + L-tryptophan [extracellular space] <-> L-cysteine [extracellular space] + L-tryptophan [cytosol]
   Genes: HGNC:11063

486. Amino Acid-Polyamine-Organocation (APC) TCDB:2.A.3.8.1 (r1627)
   L-cysteine [cytosol] + L-tyrosine [extracellular space] <-> L-cysteine [extracellular space] + L-tyrosine [cytosol]
   Genes: HGNC:11063

487. Amino Acid-Polyamine-Organocation (APC) TCDB:2.A.3.8.1 (r1635)
   L-cysteine [extracellular space] + L-leucine [cytosol] <-> L-cysteine [cytosol] + L-leucine [extracellular space]
   Genes: HGNC:11063

488. Amino Acid-Polyamine-Organocation (APC) TCDB:2.A.3.8.1 (r1636)
   L-cysteine [extracellular space] + L-proline [cytosol] <-> L-cysteine [cytosol] + L-proline [extracellular space]
   Genes: HGNC:11063

489. Amino Acid-Polyamine-Organocation (APC) TCDB:2.A.3.8.1 (r1638)
   L-cysteine [extracellular space] + L-valine [cytosol] <-> L-cysteine [cytosol] + L-valine [extracellular space]
   Genes: HGNC:11063

490. Amino Acid-Polyamine-Organocation (APC) TCDB:2.A.3.8.1 (r1639)
   L-cysteine [extracellular space] + L-threonine [cytosol] <-> L-cysteine [cytosol] + L-threonine [extracellular space]
   Genes: HGNC:11063

491. Amino Acid-Polyamine-Organocation (APC) TCDB:2.A.3.8.1 (r1640)
   L-cysteine [extracellular space] + L-homoserine [cytosol] <-> L-cysteine [cytosol] + L-homoserine [extracellular space]
   Genes: HGNC:11063

492. Amino Acid-Polyamine-Organocation (APC) TCDB:2.A.3.8.1 (r1641)
   L-cysteine [extracellular space] + L-isoleucine [cytosol] <-> L-cysteine [cytosol] + L-isoleucine [extracellular space]
   Genes: HGNC:11063

493. Y+LAT2 Utilized transport (r1679)
   L-cysteine [cytosol] + glycine [extracellular space] + sodium(1+) [extracellular space] -> L-cysteine [extracellular space] + glycine [cytosol] + sodium(1+) [cytosol]
   Genes: HGNC:11064

494. Y+LAT2 Utilized transport (r1792)
   L-cysteine [extracellular space] + glycine [cytosol] + sodium(1+) [extracellular space] -> L-cysteine [cytosol] + glycine [extracellular space] + sodium(1+) [cytosol]
   Genes: HGNC:11064

495. Y+LAT2 Utilized transport (r1739)
   L-cysteine [cytosol] + L-methionine [extracellular space] + sodium(1+) [extracellular space] -> L-cysteine [extracellular space] + L-methionine [cytosol] + sodium(1+) [cytosol]
   Genes: HGNC:11064

496. Y+LAT2 Utilized transport (r1796)
   L-cysteine [extracellular space] + L-methionine [cytosol] + sodium(1+) [extracellular space] -> L-cysteine [cytosol] + L-methionine [extracellular space] + sodium(1+) [cytosol]
   Genes: HGNC:11064

497. Y+LAT2 Utilized transport (r1754)
   L-cysteine [cytosol] + sodium(1+) [extracellular space] + L-tryptophan [extracellular space] -> L-cysteine [extracellular space] + sodium(1+) [cytosol] + L-tryptophan [cytosol]
   Genes: HGNC:11064

498. Y+LAT2 Utilized transport (r1797)
   L-cysteine [extracellular space] + sodium(1+) [extracellular space] + L-tryptophan [cytosol] -> L-cysteine [cytosol] + sodium(1+) [cytosol] + L-tryptophan [extracellular space]
   Genes: HGNC:11064

499. Y+LAT2 Utilized transport (r1769)
   L-cysteine [cytosol] + sodium(1+) [extracellular space] + L-phenylalanine [extracellular space] -> L-cysteine [extracellular space] + sodium(1+) [cytosol] + L-phenylalanine [cytosol]
   Genes: HGNC:11064

500. Y+LAT2 Utilized transport (r1798)
   L-cysteine [extracellular space] + sodium(1+) [extracellular space] + L-phenylalanine [cytosol] -> L-cysteine [cytosol] + sodium(1+) [cytosol] + L-phenylalanine [extracellular space]
   Genes: HGNC:11064

501. Y+LAT2 Utilized transport (r1784)
   L-cysteine [cytosol] + sodium(1+) [extracellular space] + L-tyrosine [extracellular space] -> L-cysteine [extracellular space] + sodium(1+) [cytosol] + L-tyrosine [cytosol]
   Genes: HGNC:11064

502. Y+LAT2 Utilized transport (r1799)
   L-cysteine [extracellular space] + sodium(1+) [extracellular space] + L-tyrosine [cytosol] -> L-cysteine [cytosol] + sodium(1+) [cytosol] + L-tyrosine [extracellular space]
   Genes: HGNC:11064

503. Y+LAT2 Utilized transport (r1815)
   L-cysteine [cytosol] + L-leucine [extracellular space] + sodium(1+) [extracellular space] -> L-cysteine [extracellular space] + L-leucine [cytosol] + sodium(1+) [cytosol]
   Genes: HGNC:11064

504. Y+LAT2 Utilized transport (r1800)
   L-cysteine [extracellular space] + L-leucine [cytosol] + sodium(1+) [extracellular space] -> L-cysteine [cytosol] + L-leucine [extracellular space] + sodium(1+) [cytosol]
   Genes: HGNC:11064

505. Y+LAT2 Utilized transport (r1830)
   L-cysteine [cytosol] + sodium(1+) [extracellular space] + L-proline [extracellular space] -> L-cysteine [extracellular space] + sodium(1+) [cytosol] + L-proline [cytosol]
   Genes: HGNC:11064

506. Y+LAT2 Utilized transport (r1801)
   L-cysteine [extracellular space] + sodium(1+) [extracellular space] + L-proline [cytosol] -> L-cysteine [cytosol] + sodium(1+) [cytosol] + L-proline [extracellular space]
   Genes: HGNC:11064

507. Y+LAT2 Utilized transport (r1860)
   L-cysteine [cytosol] + sodium(1+) [extracellular space] + L-valine [extracellular space] -> L-cysteine [extracellular space] + sodium(1+) [cytosol] + L-valine [cytosol]
   Genes: HGNC:11064

508. Y+LAT2 Utilized transport (r1803)
   L-cysteine [extracellular space] + sodium(1+) [extracellular space] + L-valine [cytosol] -> L-cysteine [cytosol] + sodium(1+) [cytosol] + L-valine [extracellular space]
   Genes: HGNC:11064

509. Y+LAT2 Utilized transport (r1890)
   L-cysteine [cytosol] + L-homoserine [extracellular space] + sodium(1+) [extracellular space] -> L-cysteine [extracellular space] + L-homoserine [cytosol] + sodium(1+) [cytosol]
   Genes: HGNC:11064

510. Y+LAT2 Utilized transport (r1805)
   L-cysteine [extracellular space] + L-homoserine [cytosol] + sodium(1+) [extracellular space] -> L-cysteine [cytosol] + L-homoserine [extracellular space] + sodium(1+) [cytosol]
   Genes: HGNC:11064

511. Y+LAT2 Utilized transport (r1905)
   L-cysteine [cytosol] + L-isoleucine [extracellular space] + sodium(1+) [extracellular space] -> L-cysteine [extracellular space] + L-isoleucine [cytosol] + sodium(1+) [cytosol]
   Genes: HGNC:11064

512. Y+LAT2 Utilized transport (r1806)
   L-cysteine [extracellular space] + L-isoleucine [cytosol] + sodium(1+) [extracellular space] -> L-cysteine [cytosol] + L-isoleucine [extracellular space] + sodium(1+) [cytosol]
   Genes: HGNC:11064

513. Amino Acid-Polyamine-Organocation (APC) TCDB:2.A.3.8.15 (r2000)
   L-cysteine [cytosol] + L-lysinium(1+) [extracellular space] -> L-cysteine [extracellular space] + L-lysinium(1+) [cytosol]
   Genes: HGNC:11067

514. Y+LAT2 Utilized transport (r1952)
   L-cysteine [extracellular space] + L-lysinium(1+) [cytosol] + sodium(1+) [extracellular space] -> L-cysteine [cytosol] + L-lysinium(1+) [extracellular space] + sodium(1+) [cytosol]
   Genes: HGNC:11064

515. Amino Acid-Polyamine-Organocation (APC) TCDB:2.A.3.8.15 (r2032)
   L-cysteine [cytosol] + ornithine [extracellular space] -> L-cysteine [extracellular space] + ornithine [cytosol]
   Genes: HGNC:11067

516. Y+LAT2 Utilized transport (r1954)
   L-cysteine [extracellular space] + sodium(1+) [extracellular space] + ornithine [cytosol] -> L-cysteine [cytosol] + sodium(1+) [cytosol] + ornithine [extracellular space]
   Genes: HGNC:11064

517. Amino Acid-Polyamine-Organocation (APC) TCDB:2.A.3.8.15 (r2048)
   L-cysteine [cytosol] + L-histidine [extracellular space] -> L-cysteine [extracellular space] + L-histidine [cytosol]
   Genes: HGNC:11067

518. Y+LAT2 Utilized transport (r1955)
   L-cysteine [extracellular space] + L-histidine [cytosol] + sodium(1+) [extracellular space] -> L-cysteine [cytosol] + L-histidine [extracellular space] + sodium(1+) [cytosol]
   Genes: HGNC:11064

519. transport of L-Cysteine into the cell coupled with co-transport with Sodium and counter transport with proton by SNAT5 transporter. (CYSSNAT5tc)
   L-cysteine [extracellular space] + H+ [cytosol] + sodium(1+) [extracellular space] <-> L-cysteine [cytosol] + H+ [extracellular space] + sodium(1+) [cytosol]
   Genes: HGNC:18070

520. L-ascorbate transport via proton symport (ASCBt4)
   L-ascorbate [extracellular space] + sodium(1+) [extracellular space] <-> L-ascorbate [cytosol] + sodium(1+) [cytosol]
   Genes: HGNC:10973 or HGNC:10974

521. L-ascorbate transport via facilitated diffusion (ASCBt)
   L-ascorbate [extracellular space] <-> L-ascorbate [cytosol]

522. calcium / sodium antiporter (1:3), reversible (CAt7r)
   calcium(2+) [cytosol] + 3 sodium(1+) [extracellular space] <-> calcium(2+) [extracellular space] + 3 sodium(1+) [cytosol]
   Genes: HGNC:11068 or HGNC:11069 or HGNC:11070

523. Na+/Ca2+-K+ exchange (NCKt)
   calcium(2+) [extracellular space] + potassium(1+) [extracellular space] + 4 sodium(1+) [cytosol] <-> calcium(2+) [cytosol] + potassium(1+) [cytosol] + 4 sodium(1+) [extracellular space]
   Genes: HGNC:10975 or HGNC:10976 or HGNC:10977 or HGNC:10978

524. Ca ATPase (CAATPS)
   ATP(4-) [cytosol] + calcium(2+) [cytosol] + H2O [cytosol] -> ADP(3-) [cytosol] + calcium(2+) [extracellular space] + H+ [extracellular space] + phosphate [cytosol]
   Genes: HGNC:814 or HGNC:815 or HGNC:816 or HGNC:817

525. Na+/Ca2+-NH4+ exchange (NCNt)
   calcium(2+) [extracellular space] + 4 sodium(1+) [cytosol] + ammonium [extracellular space] <-> calcium(2+) [cytosol] + 4 sodium(1+) [extracellular space] + ammonium [cytosol]
   Genes: HGNC:10975 or HGNC:10976

526. adenosine transport (Na/Adn cotransport) (ADNt4)
   adenosine [extracellular space] + sodium(1+) [extracellular space] -> adenosine [cytosol] + sodium(1+) [cytosol]
   Genes: HGNC:11001 or HGNC:11002 or HGNC:16484

527. adenosine facilated transport in cytosol (ADNt)
   adenosine [extracellular space] <-> adenosine [cytosol]
   Genes: HGNC:11003 or HGNC:11004

528. choline, sodium cotransport (CHOLt4)
   choline [extracellular space] + sodium(1+) [extracellular space] <-> choline [cytosol] + sodium(1+) [cytosol]
   Genes: HGNC:14025

529. Choline uniport (CHOLtu)
   choline [extracellular space] <-> choline [cytosol]
   Genes: HGNC:10966 or HGNC:10969

530. citrate transport via sodium symport (CITt4_2)
   citrate(3-) [extracellular space] + 2 sodium(1+) [extracellular space] <-> citrate(3-) [cytosol] + 2 sodium(1+) [cytosol]
   Genes: HGNC:10917

531. Active transport (r1088)
   citrate(3-) [extracellular space] + H+ [extracellular space] <-> citrate(3-) [cytosol] + H+ [cytosol]

532. citrate transport via sodium symport (CITt4_4)
   citrate(3-) [extracellular space] + 4 sodium(1+) [extracellular space] <-> citrate(3-) [cytosol] + 4 sodium(1+) [cytosol]
   Genes: HGNC:23089

533. Creatine transport (sodium symport) (2:1) (CREATt4_2_r)
   creatine [extracellular space] + 2 sodium(1+) [extracellular space] <-> creatine [cytosol] + 2 sodium(1+) [cytosol]
   Genes: HGNC:11055

534. Neurotransmitter:Sodium Symporter (NSS) TCDB:2.A.22.3.4 (r0942)
   creatine [cytosol] <-> creatine [extracellular space]
   Genes: HGNC:11055

535. fatty acid electroneutral transport (FATP1t)
   sodium(1+) [cytosol] + palmitate [cytosol] <-> sodium(1+) [extracellular space] + palmitate [extracellular space]
   Genes: HGNC:10995 or HGNC:10997 or HGNC:10998

536. D-aspartate transport via Na, H symport and K antiport (ASPDt6)
   D-aspartate(1-) [extracellular space] + H+ [extracellular space] + potassium(1+) [cytosol] + 3 sodium(1+) [extracellular space] -> D-aspartate(1-) [cytosol] + H+ [cytosol] + potassium(1+) [extracellular space] + 3 sodium(1+) [cytosol]
   Genes: HGNC:10939 or HGNC:10940 or HGNC:10941 or HGNC:10944 or HGNC:10945

537. D-aspartate transport, extracellular (ASPDTDe)
   D-aspartate(1-) [cytosol] <-> D-aspartate(1-) [extracellular space]

538. H+/K+ gastric/non-gastric P-ATPase and ABC ATPase (HKt), EC 3.6.3.10, 3.6.3.12
   ATP(4-) [cytosol] + H2O [cytosol] + potassium(1+) [extracellular space] -> ADP(3-) [cytosol] + H+ [extracellular space] + potassium(1+) [cytosol] + phosphate [cytosol]
   Genes: HGNC:819 and HGNC:820

539. L-aspartate transport via Na, H symport and K antiport (ASPt6)
   L-aspartate(1-) [extracellular space] + H+ [extracellular space] + potassium(1+) [cytosol] + 3 sodium(1+) [extracellular space] -> L-aspartate(1-) [cytosol] + H+ [cytosol] + potassium(1+) [extracellular space] + 3 sodium(1+) [cytosol]
   Genes: HGNC:10939 or HGNC:10940 or HGNC:10941 or HGNC:10944 or HGNC:10945

540. diffusion of aspartate into blood (ASPte)
   L-aspartate(1-) [cytosol] -> L-aspartate(1-) [extracellular space]

541. Major Facilitator(MFS) TCDB:2.A.18.6.3 (r1143)
   L-aspartate(1-) [extracellular space] + sodium(1+) [extracellular space] -> L-aspartate(1-) [cytosol] + sodium(1+) [cytosol]

542. fatty acid electroneutral transport (FATP2t)
   sodium(1+) [cytosol] + oleate [cytosol] <-> sodium(1+) [extracellular space] + oleate [extracellular space]
   Genes: HGNC:10995

543. Biotin transport via sodium symport (BTNt3i)
   ATP(4-) [cytosol] + biotinate [extracellular space] + H2O [cytosol] + sodium(1+) [extracellular space] -> ADP(3-) [cytosol] + biotinate [cytosol] + H+ [cytosol] + sodium(1+) [cytosol] + phosphate [cytosol]
   Genes: HGNC:11041

544. Biotin reversible transport via proton symport (BTNt2)
   biotinate [extracellular space] + H+ [extracellular space] <-> biotinate [cytosol] + H+ [cytosol]
   Genes: HGNC:10922

545. release of biotin across the basolatral membrane (BTNTe)
   biotinate [cytosol] -> biotinate [extracellular space]

546. Biotin uptake (antiport) (BTNt4i)
   biotinate [extracellular space] + H+ [cytosol] -> biotinate [cytosol] + H+ [extracellular space]
   Genes: HGNC:16266

547. fatty acid electroneutral transport (FATP3t)
   sodium(1+) [cytosol] + stearate [cytosol] <-> sodium(1+) [extracellular space] + stearate [extracellular space]
   Genes: HGNC:10995

548. L-carnitine inward transport by Na+ symport (CRNtuNa)
   (R)-carnitine [extracellular space] + sodium(1+) [extracellular space] -> (R)-carnitine [cytosol] + sodium(1+) [cytosol]
   Genes: HGNC:10969

549. L-carnitine reversible transport (CRNt)
   (R)-carnitine [extracellular space] <-> (R)-carnitine [cytosol]
   Genes: HGNC:10969

550. L-carnitine outward transport (H+ antiport) (CRNtHa)
   (R)-carnitine [cytosol] + H+ [extracellular space] -> (R)-carnitine [extracellular space] + H+ [cytosol]
   Genes: HGNC:10968

551. fatty acid electroneutral transport (FATP4t)
   arachidate [cytosol] + sodium(1+) [cytosol] <-> arachidate [extracellular space] + sodium(1+) [extracellular space]
   Genes: HGNC:10999

552. arachidate transport by FAT (ARACHt)
   arachidate [extracellular space] -> arachidate [cytosol]

553. cytidine transport in via sodium symport (CYTDt4)
   cytidine [extracellular space] + sodium(1+) [extracellular space] -> cytidine [cytosol] + sodium(1+) [cytosol]
   Genes: HGNC:11001 or HGNC:16484

554. cytidine facilated transport in cytosol (CYTDt)
   cytidine [extracellular space] <-> cytidine [cytosol]
   Genes: HGNC:11003 or HGNC:11004

555. fatty acid electroneutral transport (FATP5t)
   arachidonate [cytosol] + sodium(1+) [cytosol] <-> arachidonate [extracellular space] + sodium(1+) [extracellular space]
   Genes: HGNC:10999

556. fatty acid transport via diffusion (ARACHDt2)
   arachidonate [extracellular space] <-> arachidonate [cytosol]
   Genes: HGNC:10999

557. ATP-binding Cassette (ABC) TCDB:3.A.1.211.1 (r1514)
   arachidonate [cytosol] + ATP(4-) [cytosol] + H2O [cytosol] -> ADP(3-) [cytosol] + arachidonate [extracellular space] + H+ [cytosol] + phosphate [cytosol]
   Genes: HGNC:29

558. Resistance-Nodulation-Cell Division (RND) TCDB:2.A.60.1.2 (r2313)
   arachidonate [extracellular space] + glutathionate(1-) [cytosol] + hydrogencarbonate [cytosol] <-> arachidonate [cytosol] + glutathionate(1-) [extracellular space] + hydrogencarbonate [extracellular space]
   Genes: HGNC:10955

559. Resistance-Nodulation-Cell Division (RND) TCDB:2.A.60.1.14 (r2140)
   glycocholate [extracellular space] + glutathionate(1-) [cytosol] + hydrogencarbonate [cytosol] <-> glycocholate [cytosol] + glutathionate(1-) [extracellular space] + hydrogencarbonate [extracellular space]
   Genes: HGNC:10956

560. glycocholate transport via bicarbonate countertransport (GCHOLAt)
   glycocholate [extracellular space] + hydrogencarbonate [cytosol] <-> glycocholate [cytosol] + hydrogencarbonate [extracellular space]
   Genes: HGNC:10956 or HGNC:10959 or HGNC:10961

561. ABC bile acid transporter (GCHOLAt3)
   ATP(4-) [cytosol] + glycocholate [cytosol] + H2O [cytosol] -> ADP(3-) [cytosol] + glycocholate [extracellular space] + H+ [cytosol] + phosphate [cytosol]
   Genes: HGNC:14639 or HGNC:42 or HGNC:54

562. glycocholate transport via sodium cotransport (GCHOLAt2)
   glycocholate [extracellular space] + 2 sodium(1+) [extracellular space] -> glycocholate [cytosol] + 2 sodium(1+) [cytosol]
   Genes: HGNC:10905 or HGNC:10906

563. bile acid intracellular transport (GCHOLAte)
   glycocholate [extracellular space] <-> glycocholate [cytosol]

564. Na(+)/bile acid cotransporter Active transport (r0992)
   Lepidimoide [extracellular space] + glycocholate [extracellular space] <-> Lepidimoide [cytosol] + glycocholate [cytosol]
   Genes: HGNC:10905

565. Active transport (r1027)
   Lepidimoide [extracellular space] + glycochenodeoxycholate [extracellular space] <-> Lepidimoide [cytosol] + glycochenodeoxycholate [cytosol]

566. bile acid intracellular transport (DGCHOLte)
   glycochenodeoxycholate [extracellular space] <-> glycochenodeoxycholate [cytosol]

567. ATP-binding Cassette (ABC) TCDB:3.A.1.201.2 (r1026)
   ATP(4-) [cytosol] + glycochenodeoxycholate [cytosol] + H2O [cytosol] -> ADP(3-) [cytosol] + glycochenodeoxycholate [extracellular space] + H+ [cytosol] + phosphate [cytosol]
   Genes: HGNC:42

568. Glycoside-Pentoside-Hexuronide (GPH):Cation Symporter TCDB:2.A.28.1.1 (r1498)
   glycochenodeoxycholate [extracellular space] + 2 sodium(1+) [extracellular space] -> glycochenodeoxycholate [cytosol] + 2 sodium(1+) [cytosol]
   Genes: HGNC:10905

569. fatty acid electroneutral transport (FATP6t)
   all-cis-docosa-7,10,13,16-tetraenoic acid [cytosol] + sodium(1+) [cytosol] <-> all-cis-docosa-7,10,13,16-tetraenoic acid [extracellular space] + sodium(1+) [extracellular space]
   Genes: HGNC:10996 or HGNC:10999

570. fatty acid transport via diffusion (ADRNt)
   all-cis-docosa-7,10,13,16-tetraenoic acid [extracellular space] <-> all-cis-docosa-7,10,13,16-tetraenoic acid [cytosol]

571. estrone-3-sulfate transport via sodium cotransport (ESTRONESt2)
   estrone 3-sulfate(1-) [extracellular space] + 2 sodium(1+) [extracellular space] -> estrone 3-sulfate(1-) [cytosol] + 2 sodium(1+) [cytosol]
   Genes: HGNC:10905

572. estrone 3-sulfate transport via bicarbonate countertransport (ESTRONESt)
   estrone 3-sulfate(1-) [extracellular space] + hydrogencarbonate [cytosol] <-> estrone 3-sulfate(1-) [cytosol] + hydrogencarbonate [extracellular space]
   Genes: HGNC:10952 or HGNC:10953 or HGNC:10956 or HGNC:10959 or HGNC:10961 or HGNC:10962 or HGNC:13819

573. Organic anion transporter 5 Utilized transport (r2342)
   estrone 3-sulfate(1-) [extracellular space] <-> estrone 3-sulfate(1-) [cytosol]
   Genes: HGNC:18057

574. bilirubin transport via bicarbonate countertransport (BILIRUBt2)
   bilirubin(2-) [extracellular space] + hydrogencarbonate [cytosol] <-> bilirubin(2-) [cytosol] + hydrogencarbonate [extracellular space]
   Genes: HGNC:10959

575. Resistance-Nodulation-Cell Division (RND) TCDB:2.A.60.1.14 (r2193)
   bilirubin(2-) [extracellular space] + glutathionate(1-) [cytosol] + hydrogencarbonate [cytosol] <-> bilirubin(2-) [cytosol] + glutathionate(1-) [extracellular space] + hydrogencarbonate [extracellular space]
   Genes: HGNC:10956

576. Resistance-Nodulation-Cell Division (RND) TCDB:2.A.60.1.14 (r2141)
   glutathionate(1-) [cytosol] + hydrogencarbonate [cytosol] + taurocholate [extracellular space] <-> glutathionate(1-) [extracellular space] + hydrogencarbonate [extracellular space] + taurocholate [cytosol]
   Genes: HGNC:10956